One subsystem of Generated by homology with MetaCyc database (JunGeng/Microbiota-D3), a genome-scale metabolic model of Bacteroides ovatus: 4 reactions and 7 genes.

reaction | equation | compartment | EC | gene rule | PMID
glucose-1-phosphate thymidylyltransferase;dTDP-glucose pyrophosphorylase | alpha-D-glucopyranose 1-phosphate + H+ + dTTP → dTDP-alpha-D-glucose + diphosphate | system | 2.7.7.24 | rfbA [WP_004296806.1] or rfbA [WP_004300050.1] | -
dTDP-glucose 4,6-dehydratase;dTDP-D-glucose 4,6-dehydratase;dTDP-glucose-4,6-dehydratase | dTDP-alpha-D-glucose → dTDP-4-dehydro-6-deoxy-alpha-D-glucopyranose + H2O | system | 4.2.1.46 | rfbB [WP_004296805.1] or WP_004297507.1 or rfbB [WP_004300048.1] | -
dTDP-6-deoxy-3,4-keto-hexulose isomerase | dTDP-4-dehydro-6-deoxy-alpha-D-glucopyranose → dTDP-3-dehydro-6-deoxy-alpha-D-galactopyranose | system | 5.3.2.3 | Bovatus_RS05740 [WP_004300033.1] or Bovatus_RS05770 [WP_004300044.1] or Bovatus_RS05775 [WP_004300047.1] | -
dTDP-3-amino-3,6-dideoxy-alpha-D-galactopyranose transaminase | 2-oxoglutarate + dTDP-3-amino-3,6-dideoxy-alpha-D-galactopyranose ⇌ dTDP-3-dehydro-6-deoxy-alpha-D-galactopyranose + L-glutamate | system | 2.6.1.90 | Bovatus_RS05735 [WP_004309278.1] | -

Subsystem: dTDP-D-ravidosamine and dTDP-4-acetyl-D-ravidosamine biosynthesis